Dorea longicatena DSM 13814 (cgj-tang/MAMBO_MCMC_run): Membrane Lipid Metabolism
Organism: Dorea longicatena DSM 13814
3 reactions and 3 genes.
The model file names no subsystems; reactions are grouped by the subsystem or pathway that their identifiers have in BiGG, VMH, KEGG or MetaCyc, so a group may be only a fragment of its pathway.

reaction | equation | compartment | EC | gene rule | PMID
Acetyl-CoA ACP transacylase | acyl carrier protein + Acetyl-CoA <-> Acetyl-ACP + CoA | cytosol | 2.3.1.38 | 0000000.0.peg.2012 [g11] and 0000000.0.peg.2017 [g12] | -
beta-ketoacyl-ACP synthase | Acetyl-ACP + H+ + Malonyl-[acyl-carrier protein] -> acyl carrier protein + Acetoacetyl-ACP + CO2 | cytosol | 2.3.1.41 | 0000000.0.peg.2012 [g11] and 0000000.0.peg.2017 [g12] | -
Malonyl-CoA-ACP transacylase | acyl carrier protein + Malonyl-CoA <-> CoA + Malonyl-[acyl-carrier protein] | cytosol | 2.3.1.85 | 0000000.0.peg.2015 [g4] | -

Genes: 0000000.0.peg.2012, 0000000.0.peg.2017, 0000000.0.peg.2015